Transport Mitochondrial in an organism or community that the file does not name
Subsystem of complete metabolite info (LewisLabUCSD/celegans_reconciliation), a genome-scale metabolic model of an organism or community that the file does not name. It holds 4 reactions and 6 genes.

1. phosphate transporter, mitochondrial (PIt2m)
   phenanthrene [cytosol] + Guanine [mitochondrion] <=> L-Phenylalanyl-tRNA(Phe) [mitochondrion] + L-Gulono-1,4-lactone [cytosol]
   Genes: (F01G4.6) or (T05F1.8) or (C33F10.12) or (C14C10.1) or (T10F2.2)
   Evidence: PMID 14598172
   Note: NOTES:Symport IF

2. ornithine mitochondrial transport exchange with citruline (ORNt4m)
   Citrate [nucleus] + Guanine [mitochondrion] + Hydroxide ion HO [cytosol] <=> L-Gulono-1,4-lactone [cytosol] + oh [cytosol] + Citrate [nucleus]
   Genes: T10F2.2
   Note: NOTES:TDV (ornithine carrier)

3. citrulline mitochondrial transport via proton antiport (CITRtm)
   Citrate <=> Citrate  (nucleus)
   Genes: T10F2.2
   Evidence: PMID 14598172

4. Mitochondrial Carrier (MC) TCDB:2.A.29.19.1 (r2408)
   Guanine [mitochondrion] + oh [cytosol] + Hexacosanoyl CoA n C260CoA C47H82N7O17P3S [nucleus] => L-Gulono-1,4-lactone [cytosol] + Hydroxide ion HO [cytosol] + Hexacosanoyl CoA n C260CoA C47H82N7O17P3S [mitochondrion]
   Genes: B0432.4
   Evidence: PMID 14598172